A KEGG organism pathway
Organism: Gambusia affinis (western mosquitofish) (Eukaryotes > Animals > Fishes > other Teleostei)
The steps and any description are KEGG's general ones. This genome's genes are matched to them by orthology.

Reactions:
  epsilon-Caprolactone => 6-Hydroxyhexanoic acid. epsilon-Caprolactone + H2O <=> 6-Hydroxyhexanoic acid (R03751, EC 3.1.1.17). Catalysed by gluconolactonase: rgn (122827102).
  6-Hydroxyhexanoic acid => Adipate semialdehyde. 6-Hydroxyhexanoic acid + NADP+ <=> Adipate semialdehyde + NADPH + H+ (R05231, EC 1.1.1.2). Catalysed by alcohol dehydrogenase (NADP+): akr1a1a (122828734), akr1a1b (122838000).
  1-Hydroxymethylnaphthalene => 1-Naphthaldehyde. 1-Hydroxymethylnaphthalene + NAD+ <=> 1-Naphthaldehyde + NADH + H+ (R06917, EC 1.1.1.1). Catalysed by S-(hydroxymethyl)glutathione dehydrogenase / alcohol dehydrogenase: 122836534, 122836535, 122846667, 122846668, 122846671.
  (2-Naphthyl)methanol => 2-Naphthaldehyde. (2-Naphthyl)methanol + NAD+ <=> 2-Naphthaldehyde + NADH + H+ (R06927, EC 1.1.1.1). Catalysed by S-(hydroxymethyl)glutathione dehydrogenase / alcohol dehydrogenase: 122836534, 122836535, 122846667, 122846668, 122846671.

Name of this pathway: Degradation of aromatic compounds - Gambusia affinis (western mosquitofish)
KEGG pathway gaf01220
Class: Pathway map
